Gut microbiome atlas model msp_0183, a genome-scale metabolic model of [Acetobacter] sp. 46 36 & CAG:267 / Alphaproteobacteria bacterium UBA7083 (metagenomic species pangenome msp_0183): subsystems with one or two reactions
The model file names no subsystems; reactions are grouped by the subsystem or pathway that their identifiers have in BiGG, VMH, KEGG or MetaCyc, so a group may be only a fragment of its pathway.

(aminomethyl)phosphonate degradation
- H2O + PPi -> 2 Phosphate + 2 H+ in the cytosol. Pyrophosphate phosphohydrolase (EC 3.6.1.1), no gene assigned.

Vitamin B6 metabolism
- ATP + Pyridoxal -> ADP + Pyridoxal phosphate in the cytosol. ATP:pyridoxal 5'-phosphotransferase (EC 2.7.1.35), no gene assigned.

pyruvate fermentation to acetate and lactate I
- NAD + CoA + Pyruvate -> NADH + CO2 + Acetyl-CoA in the cytosol. pyruvate:NAD+ 2-oxidoreductase (CoA-acetylating) (EC 1.2.4.1, 1.8.1.4, 2.3.1.12, 1.2.1.51), no gene assigned.

superoxide radicals degradation
- 2 O2- -> O2 + H2O2 in the cytosol. Superoxide:superoxide oxidoreductase (EC 1.15.1.1), no gene assigned.

glucose and glucose-1-phosphate degradation
- H2O + Glucose-1-phosphate -> Phosphate + D-Glucose + H+ in the cytosol. D-Glucose-1-phosphate phosphohydrolase (EC 3.1.3.10), no gene assigned.

D-Alanine metabolism
- L-Alanine <-> D-Alanine in the cytosol. L-Alanine racemase (EC 5.1.1.1), no gene assigned.
- ATP + 2 D-Alanine -> ADP + Phosphate + H+ + Ala-Ala in the cytosol. D-AlanineD-Alanine ligase (ADP-forming) (EC 6.3.2.4), no gene assigned.

superpathway of chorismate metabolism
- H2O + GTP -> Formate + H+ + 7,8-Dihydroneopterin 3'-triphosphate in the cytosol. GTP 7,8-8,9-dihydrolase (EC 3.5.4.16), no gene assigned.

pentose phosphate pathway (oxidative branch) I
- NADP + D-glucose-6-phosphate <-> NADPH + H+ + 6-phospho-D-glucono-1-5-lactone in the cytosol. D-Glucose-6-phosphate:NADP+ 1-oxoreductase (EC 1.1.1.49), no gene assigned.

beta-Alanine metabolism
- 2-Oxoglutarate + beta-Alanine <-> L-Glutamate + 3-Oxopropanoate in the cytosol. 3-Aminopropanoate:2-oxoglutarate aminotransferase (EC 2.6.1.19, 2.6.1.55), no gene assigned.

Carbon fixation in photosynthetic organisms
- D-fructose-6-phosphate + Glyceraldehyde3-phosphate <-> D-Xylulose5-phosphate + D-Erythrose4-phosphate in the cytosol. D-Fructose 6-phosphate:D-glyceraldehyde-3-phosphate glycolaldehyde (EC 2.2.1.1), no gene assigned.
- Sedoheptulose 1,7-bisphosphate <-> Glycerone-phosphate + D-Erythrose4-phosphate in the cytosol. Sedoheptulose 1,7-bisphosphate D-glyceraldehyde-3-phosphate-lyase (EC 4.1.2.13), no gene assigned.

Biotin metabolism
- PPi + Biotinyl-5-AMP -> ATP + H+ + BIOT in the cytosol. Biotin:CoA ligase (AMP-forming) (EC 6.2.1.11, 6.3.4.9, 6.3.4.10, 6.3.4.11, 6.3.4.15), no gene assigned.
- Biotinyl-5-AMP + Apo-[carboxylase] -> AMP + Holo-[carboxylase] in the cytosol. Biotinyl-5'-AMP:apo-[carboxylase] ligase (AMP-forming) (EC 6.3.4.9, 6.3.4.10, 6.3.4.11, 6.3.4.15), no gene assigned.

Inositol phosphate metabolism
- H2O + Inositol 1-phosphate -> Phosphate + H+ + L-Inositol in the cytosol. myo-Inositol 1-phosphate phosphahydrolase (EC 3.1.3.25), no gene assigned.
- H2O + Inositol 4-phosphate -> Phosphate + H+ + L-Inositol in the cytosol. myo-Inositol 4-phosphate phosphahydrolase (EC 3.1.3.25), no gene assigned.

Synthesis and degradation of ketone bodies
- HMG-CoA <-> Acetyl-CoA + Acetoacetate in the cytosol. (S)-3-Hydroxy-3-methylglutaryl-CoA acetoacetate-lyase (EC 4.1.3.4), no gene assigned.
- NAD + (R)-3-Hydroxybutanoate <-> NADH + H+ + Acetoacetate in the cytosol. (R)-3-Hydroxybutanoate:NAD+ oxidoreductase (EC 1.1.1.30), no gene assigned.

Biosynthesis of siderophore group nonribosomal peptides
- NAD + 2,3-Dihydroxy-2,3-dihydrobenzoate -> NADH + H+ + 2,3-Dihydroxybenzoate in the cytosol. 2,3-dihydro-2,3-dihydroxybenzoate:NAD+ oxidoreductase (EC 1.3.1.28), no gene assigned.

superpathway of (Kdo)2-lipid A biosynthesis
- D-Arabinose5-phosphate <-> D-Ribulose5-phosphate in the cytosol. D-Arabinose-5-phosphate ketol-isomerase (EC 5.3.1.13), no gene assigned.

L-idonate degradation
- NADH + H+ + 5-Dehydrogluconate -> NAD + GLCN in the cytosol. D-Gluconate:NAD+ 5-oxidoreductase (EC 1.1.1.69), no gene assigned.
- NADPH + H+ + 5-Dehydrogluconate -> NADP + GLCN in the cytosol. D-Gluconate:NADP+ 5-oxidoreductase (EC 1.1.1.69), no gene assigned.

sedoheptulose bisphosphate bypass
- ATP + Sedoheptulose7-phosphate -> ADP + Sedoheptulose 1,7-bisphosphate in the cytosol. ATP:Sedoheptulose 7-phosphate 1-phosphotransferase (EC 2.7.1.11), no gene assigned.

Retinol metabolism
- NADH + H+ + Retinal -> NAD + Retinol in the cytosol. Retinol:NAD+ oxidoreductase (EC 1.1.1.105, 1.1.1.1), no gene assigned.
- NADPH + H+ + Retinal -> NADP + Retinol in the cytosol. retinol: NADP+ oxidoreductase (EC 1.1.1.-, 1.1.1.300), no gene assigned.

L-lysine biosynthesis I
- Pyruvate + L-Aspartate4-semialdehyde -> 2 H2O + H+ + Dihydrodipicolinate in the cytosol. L-Aspartate-4-semialdehyde hydro-lyase (adding pyruvate and (EC 4.2.1.52), no gene assigned.

C5-Branched dibasic acid metabolism
- ATP + CoA + Itaconate <-> ADP + Phosphate + Itaconyl-CoA in the cytosol. Itaconate:CoA ligase (ADP-forming) (EC 6.2.1.5), no gene assigned.

Polyketide sugar unit biosynthesis
- 2-Oxoglutarate + dTDP-4-amino-4,6-dideoxy-D-glucose -> L-Glutamate + dTDP-4-oxo-6-deoxy-D-glucose in the cytosol. dTDP-4-amino-4,6-dideoxy-D-glucose:2-oxoglutarate aminotransferase (EC 2.6.1.33), no gene assigned.

phenylmercury acetate degradation
- NADP + Hg -> NADPH + H+ + Hg2+ in the cytosol. Hg:NADP+ oxidoreductase (EC 1.16.1.1), no gene assigned.

Benzoate degradation
- H+ + 4-Carboxymuconolactone <-> CO2 + 3-oxoadipate-enol-lactone in the cytosol. 4-Carboxymuconolactone carboxy-lyase (EC 4.1.1.44), no gene assigned.

superpathway of seleno-compound metabolism
- O-Acetyl-L-serine + Selenide <-> Acetate + H+ + Selenocysteine in the cytosol. O3-Acetyl-L-serine acetate-lyase (adding hydrogen sulfide) (EC 2.5.1.47), no gene assigned.

Valine, leucine and isoleucine degradation
- 2-Oxoglutarate + L-3-Amino-isobutyrate <-> L-Glutamate + 3-Oxo-2-methylpropanoate in the cytosol. L-3-Amino-isobutanoate:2-oxoglutarate aminotransferase (EC 2.6.1.22), no gene assigned.
- NADH + H+ + 2-Methylacetoacetyl-CoA -> NAD + 2-methyl-3-hydroxy-butyryl-CoA in the cytosol. (2S,3S)-3-hydroxy-2-methylbutanoyl-CoA:NAD+ oxidoreductase (EC 1.1.1.35, 1.1.1.178), no gene assigned.

D-Arginine and D-ornithine metabolism
- H2O + NADP + 2,4-Diaminopentanoate <-> NADPH + NH3 + H+ + 2-Amino-4-oxopentanoate in the cytosol. D-threo-2,4-diaminopentanoate:NADP+ oxidoreductase(phosphorylating) (EC 1.2.1.12, 1.4.1.12), no gene assigned.

enterobacterial common antigen biosynthesis
- 2-Oxoglutarate + dTDP-4-amino-4,6-dideoxy-D-galactose -> L-Glutamate + dTDP-4-oxo-6-deoxy-D-glucose in the cytosol. dTDP-4-amino-4,6-dideoxy-D-galactose:2-oxoglutarate aminotransferase (EC 2.6.1.59, 2.6.1.33), no gene assigned.
- UDP-N-acetylglucosamine + Undecaprenylphosphate <-> UMP + Undecaprenyl diphospho N-acetyl-glucosamine in the cytosol. UDP-N-acetylglucosamine:undecaprenylphosphate N-acetylglucosamine -1-phosphate transferase (EC 2.7.8.33), no gene assigned.

lactose degradation II
- H2O + 3-Ketolactose -> beta-D-Glucose + 3-Keto-beta-D-galactose in the cytosol. 3-Ketolactose galactohydrolase (EC 3.2.1.23), no gene assigned.

Tyrosine metabolism
- NADH + H+ + 3,4-Dihydroxymandelaldehyde -> NAD + 3,4-Dihydroxyphenylethyleneglycol in the cytosol. 3,4-Dihydroxyphenylethyleneglycol:NAD+ oxidoreductase (EC 1.1.1.1), no gene assigned.

Caprolactam degradation
- NADPH + H+ + 6-Oxohexanoate -> NADP + 6-Hydroxyhexanoate in the cytosol. 6-Hydroxyhexanoate:NADP+ oxidoreductase (EC 1.1.1.2), no gene assigned.

Butirosin and neomycin biosynthesis
- NADH + FMN + H+ -> NAD + FMNH2 in the cytosol. FMNH2:NAD+ oxidoreductase (EC 1.5.1.29), no gene assigned.
- NADPH + FMN + H+ -> NADP + FMNH2 in the cytosol. FMNH2:NADP+ oxidoreductase (EC 1.5.1.29), no gene assigned.

glycolysis V (Pyrococcus)
- ADP + D-Glucose -> AMP + D-glucose-6-phosphate in the cytosol. ADP:D-glucose 6-phosphotransferase (EC 2.7.1.147), no gene assigned.

Phenylpropanoid biosynthesis
- S-Adenosyl-L-methionine + 5-Hydroxyferuloyl-CoA <-> S-Adenosyl-homocysteine + H+ + Sinapoyl-CoA in the cytosol. S-adenosyl-L-methionine:caffeoyl-CoA 3-O-methyltransferase (EC 2.1.1.104), no gene assigned.

Biosynthesis of ansamycins
- ribose-5-phosphate + Aminofructose 6-phosphate -> Sedoheptulose7-phosphate + Iminoerythrose 4-phosphate in the cytosol. sedoheptulose-7-phosphate:D-glyceraldehyde-3-phosphate (EC 2.2.1.1), no gene assigned.

Naphthalene degradation
- NADH + H+ + 1-Naphthaldehyde -> NAD + 1-Naphthalenemethanol in the cytosol. alcohol:NAD+ oxidoreductase (EC 1.1.1.1), no gene assigned.
- NADH + H+ + 2-Naphthaldehyde -> NAD + (2-Naphthyl)methanol in the cytosol. alcohol:NAD+ oxidoreductase (EC 1.1.1.1), no gene assigned.

Fatty Acid Degradation
- NADH + H+ + RCHO -> NAD + 1-Alcohol in the cytosol. primary_alcohol:NAD+ oxidoreductase (EC 1.1.1.1, 1.1.1.71), no gene assigned.
- NAD + Reduced rubredoxin <-> NADH + H+ + Oxidized rubredoxin in the cytosol. Rubredoxin:NAD+ oxidoreductase (EC 1.18.1.1, 1.18.1.4), no gene assigned.

Ether lipid metabolism
- Acyl-CoA + 1-Alkyl-sn-glycero-3-phosphate -> CoA + 2-Acyl-1-alkyl-sn-glycero-3-phosphate in the cytosol. Acetyl-CoA:1-alkyl-sn-glycero-3-phosphate 2-O-acetyltransferase (EC 2.3.1.51), no gene assigned.
- H2O + H+ + Plasmenylethanolamine -> Aminoethanol + 2-Acyl-1-(1-alkenyl)-sn-glycero-3-phosphate in the cytosol. rxn07262 (EC 3.1.4.4), no gene assigned.

Glycosphingolipid biosynthesis - ganglio series
- H2O + GM2 -> N-Acetyl-D-chondrosamine + GM3 in the cytosol. N-Acetyl-D-galactosaminyl-(N-acetylneuraminyl)-D-galactosyl-D- (EC 3.2.1.52), no gene assigned.

arsenate detoxification I (glutaredoxin)
- S-Adenosyl-L-methionine + Methylarsonite <-> S-Adenosyl-homocysteine + 2 H+ + Cacodylate in the cytosol. S-adenosyl-L-methionine:methylarsonite As-methyltransferase (EC 2.1.1.137), no gene assigned.

Penicillin and cephalosporin biosynthesis
- H2O + Penam -> H+ + Penicilloic acid in the cytosol. Penicillin hydrolase (EC 3.5.2.6), no gene assigned.

vancomycin resistance I
- H2O + Ala-Ala <-> 2 D-Alanine in the cytosol. D-Ala-D-Ala dipeptidase (EC 3.4.13.22, 3.4.17.14), no gene assigned.

Biosynthesis of unsaturated fatty acids
- NADPH + H+ + 3-Oxostearoyl-CoA -> NADP + 3-Hydroxystearoyl-CoA in the cytosol. rxn07573 (EC 1.1.1.-), no gene assigned.

superpathway of cytosolic glycolysis (plants), pyruvate dehydrogenase and TCA cycle
- NAD + CoA + 2-Oxoglutarate -> NADH + CO2 + Succinyl-CoA in the cytosol. 2-Oxogluterate dehydrogenase (EC 1.2.4.2, 1.8.1.4, 2.3.1.61), no gene assigned.

superpathway of fatty acid biosynthesis II (plant)
- NADH + H+ + (2E)-Hexadecenoyl-[acp] -> NAD + Palmitoyl-ACP in the cytosol. enoyl-[acyl-carrier-protein] reductase (NADH) (n-C16:0) (EC 1.3.1.9), no gene assigned.

palmitate biosynthesis I (animals and fungi)
- NADPH + H+ + (2E)-Hexadecenoyl-[acp] -> NADP + Palmitoyl-ACP in the cytosol. enoyl-[acyl-carrier-protein] reductase (NADPH) (n-C16:0) (EC 1.3.1.10), no gene assigned.

superpathway of branched chain amino acid biosynthesis
- NADPH + H+ + 2-Aceto-2-hydroxybutanoate -> NADP + 2,3-Dihydroxy-3-methylvalerate in the cytosol. ketol-acid reductoisomerase (2-Acetolactate) (EC 1.1.1.86), no gene assigned.

superpathway of phospholipid biosynthesis I (bacteria)
- Glycerol-3-phosphate + strcoa -> CoA + 1-octadecanoyl-sn-glycerol 3-phosphate in the cytosol. stearoyl-glycerol-3-phosphate O-acyltransferase (EC 2.3.1.15), no gene assigned.

Drug metabolism - cytochrome P450
- GSH + Aldophosphamide <-> H2O + 4-Glutathionyl cyclophosphamide in the cytosol. aldophosphamide:glutathione R-transferase (EC 2.5.1.18), no gene assigned.

Fluorobenzoate degradation
- GSH + R-CN <-> H+ + HCN + R-S-Glutathione in the cytosol. Glutathione S-transferase (EC 2.5.1.18), no gene assigned.

sulfide oxidation III (persulfide dioxygenase)
- H2O + O2 + S-Sulfanylglutathione -> GSH + Sulfite in the cytosol. S-sulfanylglutathione:oxygen oxidoreductase (EC 1.13.11.18), no gene assigned.

Chloroalkane and chloroalkene degradation
- NAD + trans-3-Chloro-2-propene-1-ol <-> NADH + H+ + 3-Chloroallyl aldehyde in the cytosol. trans-3-Chloro-2-propene-1-ol:NAD+ oxidoreductase (EC 1.1.1.1), no gene assigned.
- NAD + cis-3-Chloro-2-propene-1-ol <-> NADH + H+ + cis-3-Chloroallyl aldehyde in the cytosol. cis-3-Chloro-2-propene-1-ol:NAD+ oxidoreductase (EC 1.1.1.1), no gene assigned.

ketogluconate metabolism
- NADP + L-Sorbosonate <-> NADPH + H+ + 2,5-diketo-D-gluconate in the cytosol. 2-dehydro-L-idonate:NADP+ 5-oxidoreductase (EC 1.1.1.274), no gene assigned.

Nitrogen metabolism
- O2 + FMNH2 + Ethylnitronate -> H2O + FMN + Acetaldehyde + Nitrite in the cytosol. ethylnitronate:oxygen 2-oxidoreductase (nitrite-forming) (EC 1.13.12.16), no gene assigned.

ATP biosynthesis
- ADP [cytosol] + Phosphate [cytosol] + 4 H+ [extracellularC] -> H2O [cytosol] + ATP [cytosol] + 3 H+ [cytosol]. ATP synthase (four protons for one ATP) (periplasm) (EC 3.6.3.14, 7.1.2.2), no gene assigned.

L-leucine degradation I
- ADP + Phosphate + Isovaleryl-CoA -> ATP + CoA + Isovaleric acid in the cytosol. 4-Methyl-2-oxopentanoate:NAD+ oxidoreductase (EC 1.2.1.25), no gene assigned.